One subsystem of Lactobacillus paracasei subsp. paracasei Lpp41 (Tjmoutinho/Lactobacillus), a genome-scale metabolic model of Lacticaseibacillus paracasei subsp. paracasei Lpp41: 7 reactions and 4 genes.
The model file names no subsystems; reactions are grouped by the subsystem or pathway that their identifiers have in BiGG, VMH, KEGG or MetaCyc, so a group may be only a fragment of its pathway.

1. rxn04723, EC 1.2.1.-
   H2O + NAD + 3-Methylsalicylaldehyde ⇌ NADH + 2 H+ + 3-Methylsalicylate  (cytosol)
   Genes: 1256208_._3_._peg_._2187

2. (2-naphthyl)methanol:NAD+ oxidoreductase, EC 1.1.1.1
   NAD + (2-Naphthyl)methanol ⇌ NADH + H+ + 2-Naphthaldehyde  (cytosol)
   Genes: 1256208_._3_._peg_._1282 or 1256208_._3_._peg_._1731 or 1256208_._3_._peg_._773

3. rxn04737, EC 1.2.1.-
   H2O + NAD + 2-Naphthaldehyde ⇌ NADH + 2 H+ + 2-Naphthoic acid  (cytosol)
   Genes: 1256208_._3_._peg_._2187

4. salicylaldehyde:NAD+ oxidoreductase, EC 1.2.1.-, 1.2.1.65
   H2O + NAD + Salicylaldehyde ⇌ NADH + 2 H+ + SALC  (cytosol)
   Genes: 1256208_._3_._peg_._2187

5. 1-hydroxymethylnaphthalene:NAD+ oxidoreductase, EC 1.1.1.1
   NAD + 1-Naphthalenemethanol ⇌ NADH + H+ + 1-Naphthaldehyde  (cytosol)
   Genes: 1256208_._3_._peg_._1282 or 1256208_._3_._peg_._1731 or 1256208_._3_._peg_._773

6. rxn04727, EC 1.2.1.-
   H2O + NAD + 1-Naphthaldehyde ⇌ NADH + 2 H+ + 1-Naphthoic acid  (cytosol)
   Genes: 1256208_._3_._peg_._2187

7. rxn04744, EC 1.2.1.-
   H2O + NAD + 4-Hydroxymethylsalicylaldehyde ⇌ NADH + 2 H+ + 4-Hydroxymethylsalicylate  (cytosol)
   Genes: 1256208_._3_._peg_._2187

Subsystem: Naphthalene degradation